One subsystem of iCN718 strain model 470.3353, a genome-scale metabolic model of Acinetobacter baumannii strain 470.3353: 14 reactions and 28 genes.

- (S)-3-Methyl-2-oxopentanoate + L-Glutamate <-> 2-Oxoglutarate + L-Isoleucine in the cytosol. Branched-chain-amino-acid transaminase, encoded by ABAYE0577.
- Butanoyl-CoA + FAD <-> 3-Methylbut-2-enoyl-CoA + FADH2 in the cytosol. ACCDH, encoded by (ABAYE0476 or ABAYE2013) or ABAYE2288.
- 3-Hydroxyisovaleryl-CoA <-> 3-Methylbut-2-enoyl-CoA + H2O in the cytosol. HVE, no gene assigned.
- 3-Methylbut-2-enoyl-CoA + ATP C10H12N5O13P3 + Bicarbonate -> 3-Methylglutaconyl-CoA + ADP C10H12N5O10P2 + Phosphate in the cytosol. MCTC_1, encoded by ABAYE3079.
- H+ + (S)-Methylmalonate semialdehyde + NADH <-> S-3-hydroxyisobutyrate + NAD+ in the cytosol. HACDH, encoded by ABAYE1411 or ABAYE2460 or ABAYE3470.
- S-3-hydroxyisobutyrate + NAD+ -> H+ + Malonate semialdehyde + NADH in the cytosol. HIBUTD, encoded by ABAYE3767.
- (S)-Methylmalonate semialdehyde + NAD+ -> CO2 + Methylmalonate + NADH in the cytosol. MADH, encoded by ABAYE1028 or ABAYE1460 or ABAYE2333 or ABAYE2837.
- FAD + Isobutyryl-CoA <-> 2-Methylprop-2-enoyl-CoA + FADH2 in the cytosol. R02661, encoded by ABAYE0476 or ABAYE2013.
- 2-Methylprop-2-enoyl-CoA + H2O -> (S)-3-Hydroxyisobutyryl-CoA in the cytosol. 3-hydroxyacyl-CoA dehydratase (3-hydroxyisobutyryl-CoA) (mitochondria) (EC 4.2.1.17), encoded by ABAYE0482 or ABAYE0915 or ABAYE2065 or ABAYE2290 or ABAYE2304 or ABAYE2311 or ABAYE2369 or ABAYE2370 or ABAYE2628 or ABAYE2852 or ABAYE3186 or ABAYE3763 or ABAYE3764.
- 2-Methylbutanoyl-CoA + FAD <-> Trans-2-Methylbut-2-enoyl-CoA + FADH2 in the cytosol. 2-oxoisovalerate dehydrogenase (acylating; 3-methyl-2-oxopentanoate) (EC 1.3.99.3), encoded by ABAYE0476 or ABAYE2013.
- Trans-2-Methylbut-2-enoyl-CoA + H2O -> (S)-3-Hydroxy-2-methylbutyryl-CoA in the cytosol. 2 Methylprop 2 enoyl CoA  2 Methylbut 2 enoyl CoA (EC 4.2.1.17), encoded by ABAYE0482 or ABAYE0915 or ABAYE2065 or ABAYE2290 or ABAYE2304 or ABAYE2311 or ABAYE2369 or ABAYE2370 or ABAYE2628 or ABAYE2852 or ABAYE3186 or ABAYE3763 or ABAYE3764.
- (S)-3-Hydroxy-2-methylbutyryl-CoA + NAD+ <-> 2-Methyl-3-acetoacetyl-CoA + H+ + NADH in the cytosol. 3 hydroxyacyl CoA dehydrogenase  2 Methylacetoacetyl CoA (EC 1.1.1.178, 1.1.1.35), encoded by ABAYE1411 or ABAYE2460 or ABAYE3470.
- 2-Methyl-3-acetoacetyl-CoA + CoA -> Acetyl-CoA + Propanoyl-CoA in the cytosol. 2-Methylacetyl-CoA thiolase (EC 2.3.1.16, 2.3.1.9), encoded by ABAYE3471.
- L-Alanine + (S)-Methylmalonate semialdehyde <-> L-3-Aminoisobutanoate + Pyruvate in the cytosol. OOAP, encoded by ABAYE1295.

Genes: ABAYE0482, ABAYE0915, ABAYE2065, ABAYE2290, ABAYE2304, ABAYE2311, ABAYE2369, ABAYE2370, ABAYE2628, ABAYE2852, ABAYE3186, ABAYE3763, ABAYE3764, ABAYE1411, ABAYE2460, ABAYE3470, ABAYE0577, ABAYE3767, ABAYE0476, ABAYE2013, ABAYE2288, ABAYE1028, ABAYE1460, ABAYE2333, ABAYE2837, ABAYE3471, ABAYE1295, ABAYE3079

Subsystem: Valine, leucine and isoleucine degradation